One subsystem of META-1 (Salb-GEM), a genome-scale metabolic model of Streptomyces albus J1074: 3 reactions and 5 genes.

1. GDP-D-mannose pyrophosphorylase;mannose-1-phosphate-guanyltransferase;mannose-1-phosphate guanylyltransferase, EC 2.7.7.13
   GTP + alpha-D-mannose 1-phosphate + H+ => GDP-alpha-D-mannose + diphosphate  (system)
   Genes: AGI88304.1 or AGI88923.1

2. phosphomannomutase;phosphomannose mutase, EC 5.4.2.8
   alpha-D-mannose 1-phosphate <=> D-mannose-6-phosphate  (system)
   Genes: AGI88292.1 or AGI91762.1

3. phosphomannose isomerase;mannose-6-phosphate isomerase, EC 5.3.1.8
   D-mannose-6-phosphate <=> beta-D-fructofuranose 6-phosphate  (system)
   Genes: AGI88288.1

Genes: AGI88304.1, AGI88923.1, AGI88292.1, AGI91762.1, AGI88288.1

Subsystem: L-ascorbate biosynthesis I (L-galactose pathway)